Pathway: Metabolic pathways - Lysobacter gummosus (part 3 of 8)
KEGG pathway lgu01100
Organism: Lysobacter gummosus (Prokaryotes > Bacteria > other Gammaproteobacteria > Lysobacter)
Genes are placed on KEGG's reference pathway by orthology. The organism may not use every step.

Arginine biosynthesis, glutamate => acetylcitrulline => arginine (module M00845, complete in this genome):
7) L-Citrulline + L-Aspartate <=> N-(L-Arginino)succinate. ATP + L-Citrulline + L-Aspartate <=> AMP + Diphosphate + N-(L-Arginino)succinate (R01954, EC 6.3.4.5). Catalysed by argininosuccinate synthase: argG (LG3211_1888).
8) N-(L-Arginino)succinate <=> L-Arginine + Fumarate. N-(L-Arginino)succinate <=> Fumarate + L-Arginine (R01086, EC 4.3.2.1). Catalysed by argininosuccinate lyase: argH (LG3211_1894).

PreQ1 biosynthesis, GTP => 7-Aminomethyl-7-deazaguanine (module M00988, complete in this genome):
1) GTP <=> Formamidopyrimidine nucleoside triphosphate. Reaction R00428 (folE, LG3211_1875), as in step 1 of module M00126.
2) Formamidopyrimidine nucleoside triphosphate <=> 2,5-Diaminopyrimidine nucleoside triphosphate. Reaction R05046 (folE, LG3211_1875), as in step 2 of module M00126.
3) 2,5-Diaminopyrimidine nucleoside triphosphate <=> 2,5-Diamino-6-(5'-triphosphoryl-3',4'-trihydroxy-2'-oxopentyl)-amino-4-oxopyrimidine. Reaction R05048 (folE, LG3211_1875), as in step 3 of module M00126.
4) 2,5-Diamino-6-(5'-triphosphoryl-3',4'-trihydroxy-2'-oxopentyl)-amino-4-oxopyrimidine <=> 7,8-Dihydroneopterin 3'-triphosphate. Reaction R04639 (folE, LG3211_1875), as in step 4 of module M00126.
5) 7,8-Dihydroneopterin 3'-triphosphate <=> 6-Carboxy-5,6,7,8-tetrahydropterin. 7,8-Dihydroneopterin 3'-triphosphate + H2O <=> 6-Carboxy-5,6,7,8-tetrahydropterin + Acetaldehyde + Triphosphate (R09959, EC 4.1.2.50). Catalysed by 6-pyruvoyltetrahydropterin/6-carboxytetrahydropterin synthase: queD (LG3211_0757).
6) 6-Carboxy-5,6,7,8-tetrahydropterin <=> 7-Carboxy-7-carbaguanine. 6-Carboxy-5,6,7,8-tetrahydropterin <=> 7-Carboxy-7-carbaguanine + Ammonia (R10002, EC 4.3.99.3). Catalysed by 7-carboxy-7-deazaguanine synthase: LG3211_3981.
7) 7-Carboxy-7-carbaguanine <=> 7-Cyano-7-carbaguanine. 2 ATP + Ammonia + 7-Carboxy-7-carbaguanine <=> 2 AMP + 2 Diphosphate + 7-Cyano-7-carbaguanine (R09978, EC 6.3.4.20). Catalysed by 7-cyano-7-deazaguanine synthase: queC (LG3211_3979).
8) 7-Cyano-7-carbaguanine <=> 7-Aminomethyl-7-carbaguanine. 7-Aminomethyl-7-carbaguanine + 2 NADP+ <=> 7-Cyano-7-carbaguanine + 2 NADPH + 2 H+ (R07605, EC 1.7.1.13). Catalysed by 7-cyano-7-deazaguanine reductase: queF (LG3211_5332).

Shikimate pathway, phosphoenolpyruvate + erythrose-4P => chorismate (module M00022, complete in this genome):
1) Phosphoenolpyruvate + D-Erythrose 4-phosphate <=> 2-Dehydro-3-deoxy-D-arabino-heptonate 7-phosphate. Phosphoenolpyruvate + D-Erythrose 4-phosphate + H2O <=> 2-Dehydro-3-deoxy-D-arabino-heptonate 7-phosphate + Orthophosphate (R01826, EC 2.5.1.54). Catalysed by 3-deoxy-7-phosphoheptulonate synthase: LG3211_3736.
2) 2-Dehydro-3-deoxy-D-arabino-heptonate 7-phosphate <=> 3-Dehydroquinate. 2-Dehydro-3-deoxy-D-arabino-heptonate 7-phosphate <=> 3-Dehydroquinate + Orthophosphate (R03083, EC 4.2.3.4). Catalysed by 3-dehydroquinate synthase: aroB (LG3211_1180).
3) 3-Dehydroquinate <=> 3-Dehydroshikimate. 3-Dehydroquinate <=> 3-Dehydroshikimate + H2O (R03084, EC 4.2.1.10). Catalysed by 3-dehydroquinate dehydratase I: LG3211_3505; 3-dehydroquinate dehydratase II: aroQ (LG3211_0818), LG3211_1957, LG3211_3414.
4) 3-Dehydroshikimate <=> Shikimate. Shikimate + NADP+ <=> 3-Dehydroshikimate + NADPH + H+ (R02413, EC 1.1.1.25). Catalysed by shikimate dehydrogenase: aroE (LG3211_5083).
5) Shikimate <=> Shikimate 3-phosphate. ATP + Shikimate <=> ADP + Shikimate 3-phosphate (R02412, EC 2.7.1.71). Catalysed by shikimate kinase: LG3211_1181.
6) Shikimate 3-phosphate <=> 5-O-(1-Carboxyvinyl)-3-phosphoshikimate. Phosphoenolpyruvate + Shikimate 3-phosphate <=> Orthophosphate + 5-O-(1-Carboxyvinyl)-3-phosphoshikimate (R03460, EC 2.5.1.19). Catalysed by 3-phosphoshikimate 1-carboxyvinyltransferase: aroA (LG3211_2990).
7) 5-O-(1-Carboxyvinyl)-3-phosphoshikimate <=> Chorismate. 5-O-(1-Carboxyvinyl)-3-phosphoshikimate <=> Chorismate + Orthophosphate (R01714, EC 4.2.3.5). Catalysed by chorismate synthase: aroC (LG3211_2181).

UDP-MurNAc biosynthesis, Fru-6P => UDP-MurNAc (module M00995, complete in this genome):
1) D-Fructose 6-phosphate <=> D-Glucosamine 6-phosphate. L-Glutamine + D-Fructose 6-phosphate <=> L-Glutamate + D-Glucosamine 6-phosphate (R00768, EC 2.6.1.16). Catalysed by glutamine---fructose-6-phosphate transaminase (isomerizing): LG3211_0129, glmS (LG3211_0738), glmS (LG3211_4644).
2) D-Glucosamine 6-phosphate <=> alpha-D-Glucosamine 1-phosphate. alpha-D-Glucosamine 1-phosphate <=> D-Glucosamine 6-phosphate (R02060, EC 5.4.2.10). Catalysed by phosphoglucosamine mutase: glmM (LG3211_2190).
3) alpha-D-Glucosamine 1-phosphate <=> N-Acetyl-alpha-D-glucosamine 1-phosphate. Acetyl-CoA + alpha-D-Glucosamine 1-phosphate <=> CoA + N-Acetyl-alpha-D-glucosamine 1-phosphate (R05332, EC 2.3.1.157). Catalysed by bifunctional UDP-N-acetylglucosamine pyrophosphorylase / glucosamine-1-phosphate N-acetyltransferase: glmU (LG3211_0723).
4) N-Acetyl-alpha-D-glucosamine 1-phosphate <=> UDP-N-acetyl-alpha-D-glucosamine. UTP + N-Acetyl-alpha-D-glucosamine 1-phosphate <=> Diphosphate + UDP-N-acetyl-alpha-D-glucosamine (R00416, EC 2.7.7.23). Catalysed by bifunctional UDP-N-acetylglucosamine pyrophosphorylase / glucosamine-1-phosphate N-acetyltransferase: glmU.
5) UDP-N-acetyl-alpha-D-glucosamine <=> UDP-N-acetyl-3-(1-carboxyvinyl)-D-glucosamine. Phosphoenolpyruvate + UDP-N-acetyl-alpha-D-glucosamine <=> UDP-N-acetyl-3-(1-carboxyvinyl)-D-glucosamine + Orthophosphate (R00660, EC 2.5.1.7). Catalysed by UDP-N-acetylglucosamine 1-carboxyvinyltransferase: murA (LG3211_1244).
6) UDP-N-acetyl-3-(1-carboxyvinyl)-D-glucosamine <=> UDP-N-acetylmuramate. UDP-N-acetylmuramate + NAD+ <=> UDP-N-acetyl-3-(1-carboxyvinyl)-D-glucosamine + NADH + H+ (R03191, EC 1.3.1.98). Catalysed by UDP-N-acetylmuramate dehydrogenase: murB (LG3211_1794). Alternatively: UDP-N-acetylmuramate + NADP+ <=> UDP-N-acetyl-3-(1-carboxyvinyl)-D-glucosamine + NADPH + H+ (R03192, EC 1.3.1.98). Catalysed by UDP-N-acetylmuramate dehydrogenase: murB.

Methylcitrate cycle (module M00982, complete in this genome):
1) Oxaloacetate + Propanoyl-CoA <=> 2-Methylcitrate. 2-Methylcitrate + CoA <=> Propanoyl-CoA + Oxaloacetate + H2O (R00931, EC 2.3.3.5). Catalysed by 2-methylcitrate synthase: LG3211_1335.
2) 2-Methylcitrate <=> 2-Methyl-trans-aconitate. Reaction R11263. No gene is listed for this step.
3) 2-Methyl-trans-aconitate <=> (Z)-But-2-ene-1,2,3-tricarboxylate. Reaction R11264. No gene is listed for this step.
  Alternative to steps 2-3: 2-Methylcitrate <=> (Z)-But-2-ene-1,2,3-tricarboxylate. 2-Methylcitrate <=> (Z)-But-2-ene-1,2,3-tricarboxylate + H2O (R04424, EC 4.2.1.79). Catalysed by 2-methylcitrate dehydratase: prpD (LG3211_1352).
4) (Z)-But-2-ene-1,2,3-tricarboxylate <=> (2S,3R)-3-Hydroxybutane-1,2,3-tricarboxylate. (2S,3R)-3-Hydroxybutane-1,2,3-tricarboxylate <=> (Z)-But-2-ene-1,2,3-tricarboxylate + H2O (R04425, EC 4.2.1.99). Catalysed by aconitate hydratase 2 / 2-methylisocitrate dehydratase: acnB; aconitate hydratase A / 2-methylisocitrate dehydratase: acnA.
5) (2S,3R)-3-Hydroxybutane-1,2,3-tricarboxylate <=> Succinate. (2S,3R)-3-Hydroxybutane-1,2,3-tricarboxylate <=> Pyruvate + Succinate (R00409, EC 4.1.3.30). Catalysed by isocitrate/methylisocitrate lyase: aceA (LG3211_0399); methylisocitrate lyase: prpB (LG3211_1333).
6) Succinate <=> Fumarate. Reaction R02164 (sdhA, LG3211_3052, sdhC, sdhD), as in step 8 of module M00009.
7) Fumarate <=> (S)-Malate. Reaction R01082 (LG3211_3076, LG3211_2714), as in step 9 of module M00009.
8) (S)-Malate <=> Oxaloacetate. Reaction R00342 (mdh), as in step 10 of module M00009.

Tryptophan biosynthesis, chorismate => tryptophan (module M00023, complete in this genome):
1) Chorismate <=> Anthranilate. Chorismate + Ammonia <=> Anthranilate + Pyruvate + H2O (R00985, EC 4.1.3.27). Catalysed by anthranilate synthase component I: trpE (LG3211_4224); anthranilate synthase component II: trpG (LG3211_4220). Alternatively: Chorismate + L-Glutamine <=> Anthranilate + Pyruvate + L-Glutamate (R00986, EC 4.1.3.27). Catalysed by anthranilate synthase component I: trpE; anthranilate synthase component II: trpG.
2) Anthranilate <=> N-(5-Phospho-D-ribosyl)anthranilate. N-(5-Phospho-D-ribosyl)anthranilate + Diphosphate <=> Anthranilate + 5-Phospho-alpha-D-ribose 1-diphosphate (R01073, EC 2.4.2.18). Catalysed by anthranilate phosphoribosyltransferase: trpD (LG3211_4219).
3) N-(5-Phospho-D-ribosyl)anthranilate <=> 1-(2-Carboxyphenylamino)-1-deoxy-D-ribulose 5-phosphate (R03509, EC 5.3.1.24). Catalysed by phosphoribosylanthranilate isomerase: LG3211_2186.
4) 1-(2-Carboxyphenylamino)-1-deoxy-D-ribulose 5-phosphate <=> Indoleglycerol phosphate. 1-(2-Carboxyphenylamino)-1-deoxy-D-ribulose 5-phosphate <=> Indoleglycerol phosphate + CO2 + H2O (R03508, EC 4.1.1.48). Catalysed by indole-3-glycerol phosphate synthase: LG3211_4213.
5) Indoleglycerol phosphate <=> L-Tryptophan. L-Serine + Indoleglycerol phosphate <=> L-Tryptophan + D-Glyceraldehyde 3-phosphate + H2O (R02722, EC 4.2.1.20). Catalysed by tryptophan synthase alpha chain: trpA (LG3211_2188); tryptophan synthase beta chain: trpB (LG3211_2187).

Glyoxylate cycle (module M00012, complete in this genome):
1) Acetyl-CoA + Oxaloacetate <=> Citrate. Reaction R00351 (gltA, LG3211_1335), as in step 1 of module M00009.
2) Citrate <=> cis-Aconitate. Reaction R01325 (acnB, acnA), as in step 2 of module M00009.
3) cis-Aconitate <=> Isocitrate. Reaction R01900 (acnB, acnA), as in step 2 of module M00009.
4) Isocitrate <=> Glyoxylate. Isocitrate <=> Succinate + Glyoxylate (R00479, EC 4.1.3.1). Catalysed by isocitrate/methylisocitrate lyase: aceA.
5) Acetyl-CoA + Glyoxylate <=> (S)-Malate. (S)-Malate + CoA <=> Acetyl-CoA + H2O + Glyoxylate (R00472, EC 2.3.3.9). Catalysed by malate synthase: aceB (LG3211_0398).
6) (S)-Malate <=> Oxaloacetate. Reaction R00342 (mdh), as in step 10 of module M00009.

Threonine biosynthesis, aspartate => homoserine => threonine (module M00018, complete in this genome):
1) L-Aspartate <=> 4-Phospho-L-aspartate. Reaction R00480 (akhSDH1, LG3211_3707), as in step 1 of module M00016.
2) 4-Phospho-L-aspartate <=> L-Aspartate 4-semialdehyde. Reaction R02291 (asd), as in step 2 of module M00016.
3) L-Aspartate 4-semialdehyde <=> L-Homoserine. L-Homoserine + NAD+ <=> L-Aspartate 4-semialdehyde + NADH + H+ (R01773, EC 1.1.1.3). Catalysed by homoserine dehydrogenase: LG3211_1147; bifunctional aspartokinase / homoserine dehydrogenase 1: akhSDH1. Alternatively: L-Homoserine + NADP+ <=> L-Aspartate 4-semialdehyde + NADPH + H+ (R01775, EC 1.1.1.3). Catalysed by homoserine dehydrogenase: LG3211_1147; bifunctional aspartokinase / homoserine dehydrogenase 1: akhSDH1.
4) L-Homoserine <=> O-Phospho-L-homoserine. ATP + L-Homoserine <=> ADP + O-Phospho-L-homoserine (R01771, EC 2.7.1.39). Catalysed by homoserine kinase: thrB (LG3211_0880).
5) O-Phospho-L-homoserine <=> L-Threonine. O-Phospho-L-homoserine + H2O <=> L-Threonine + Orthophosphate (R01466, EC 4.2.3.1). Catalysed by threonine synthase: thrC (LG3211_0879).

Pyrimidine deoxyribonucleotide biosynthesis, UDP => dTTP (module M00938, complete in this genome):
1) UDP <=> dUDP. Reaction R02018 (LG3211_1009, LG3211_2281, LG3211_4402, LG3211_1008), as in step 7 of module M00053.
2) dUDP <=> dUTP. Reaction R02331 (LG3211_2897), as in step 8 of module M00053.
3) dUTP <=> dUMP. dUTP + H2O <=> dUMP + Diphosphate (R02100, EC 3.6.1.23). Catalysed by dUTP diphosphatase: dut (LG3211_0442).
4) dUMP <=> dTMP. dUMP + 5,10-Methylenetetrahydrofolate <=> Dihydrofolate + dTMP (R02101, EC 2.1.1.45). Catalysed by thymidylate synthase: thyA (LG3211_3901).
5) dTMP <=> dTDP. ATP + dTMP <=> ADP + dTDP (R02094, EC 2.7.4.9). Catalysed by dTMP kinase: tmk (LG3211_1742).
6) dTDP <=> dTTP. ATP + dTDP <=> ADP + dTTP (R02093, EC 2.7.4.6). Catalysed by nucleoside-diphosphate kinase: LG3211_2897.

Adenine ribonucleotide degradation, AMP => Urate (module M00958, complete in this genome):
1) AMP <=> IMP. Reaction R00181. No gene is listed for this step.
2) IMP <=> Inosine. IMP + H2O <=> Inosine + Orthophosphate (R01126, EC 3.1.3.5). Catalysed by 5'-nucleotidase: LG3211_2683; 5'/3'-nucleotidase: surE (LG3211_1515).
3) From the substrate of step 1: AMP <=> Adenosine. AMP + H2O <=> Adenosine + Orthophosphate (R00183, EC 3.1.3.5). Catalysed by 5'-nucleotidase: LG3211_2683; 5'/3'-nucleotidase: surE.
4) Adenosine <=> Inosine. Adenosine + H2O <=> Inosine + Ammonia (R01560, EC 3.5.4.4). Catalysed by purine-nucleoside/S-methyl-5'-thioadenosine phosphorylase / adenosine deaminase: LG3211_4035.
5) Inosine <=> Hypoxanthine. Inosine + Orthophosphate <=> Hypoxanthine + alpha-D-Ribose 1-phosphate (R01863, EC 2.4.2.1). Catalysed by purine-nucleoside/S-methyl-5'-thioadenosine phosphorylase / adenosine deaminase: LG3211_4035.
6) Hypoxanthine <=> Xanthine. Hypoxanthine + NAD+ + H2O <=> Xanthine + NADH + H+ (R01768, EC 1.17.1.4). Catalysed by xanthine dehydrogenase YagR molybdenum-binding subunit: LG3211_2599; xanthine dehydrogenase YagS FAD-binding subunit: LG3211_2600; xanthine dehydrogenase YagT iron-sulfur-binding subunit: LG3211_2601.
7) Xanthine <=> Urate. Xanthine + NAD+ + H2O <=> Urate + NADH + H+ (R02103, EC 1.17.1.4). Catalysed by xanthine dehydrogenase YagR molybdenum-binding subunit: LG3211_2599; xanthine dehydrogenase YagS FAD-binding subunit: LG3211_2600; xanthine dehydrogenase YagT iron-sulfur-binding subunit: LG3211_2601.

Guanine ribonucleotide biosynthesis, IMP => GDP,GTP (module M00050, complete in this genome):
1) IMP <=> Xanthosine 5'-phosphate. IMP + NAD+ + H2O <=> Xanthosine 5'-phosphate + NADH + H+ (R01130, EC 1.1.1.205). Catalysed by IMP dehydrogenase: guaB (LG3211_2879).
2) Xanthosine 5'-phosphate <=> GMP. ATP + Xanthosine 5'-phosphate + Ammonia <=> AMP + Diphosphate + GMP (R01230, EC 6.3.5.2). Catalysed by GMP synthase (glutamine-hydrolysing): guaA (LG3211_2878), LG3211_3129, LG3211_5161. Alternatively: ATP + Xanthosine 5'-phosphate + L-Glutamine + H2O <=> AMP + Diphosphate + GMP + L-Glutamate (R01231, EC 6.3.5.2). Catalysed by GMP synthase (glutamine-hydrolysing): guaA, LG3211_3129, LG3211_5161.
3) GMP <=> GDP. ATP + GMP <=> ADP + GDP (R00332, EC 2.7.4.8). Catalysed by guanylate kinase: gmk (LG3211_0955).
4) GDP <=> GTP. ATP + GDP <=> ADP + GTP (R00330, EC 2.7.4.6). Catalysed by nucleoside-diphosphate kinase: LG3211_2897.

Pyrimidine ribonucleotide biosynthesis, UMP => UDP/UTP,CDP/CTP (module M00052, complete in this genome):
1) UMP <=> UDP. ATP + UMP <=> ADP + UDP (R00158, EC 2.7.4.22). Catalysed by uridylate kinase: pyrH (LG3211_3317).
2) UDP <=> UTP. ATP + UDP <=> ADP + UTP (R00156, EC 2.7.4.6). Catalysed by nucleoside-diphosphate kinase: LG3211_2897.
3) UTP <=> CTP. ATP + UTP + Ammonia <=> ADP + Orthophosphate + CTP (R00571, EC 6.3.4.2). Catalysed by CTP synthase: pyrG (LG3211_1505). Alternatively: ATP + UTP + L-Glutamine + H2O <=> ADP + Orthophosphate + CTP + L-Glutamate (R00573, EC 6.3.4.2). Catalysed by CTP synthase: pyrG.
4) CTP <=> CDP. ATP + CDP <=> ADP + CTP (R00570, EC 2.7.4.6). Catalysed by nucleoside-diphosphate kinase: LG3211_2897.

Histidine degradation, histidine => N-formiminoglutamate => glutamate (module M00045, complete in this genome):
1) L-Histidine <=> Urocanate. L-Histidine <=> Urocanate + Ammonia (R01168, EC 4.3.1.3). Catalysed by histidine ammonia-lyase: LG3211_1941.
2) Urocanate <=> 4-Imidazolone-5-propanoate. 4-Imidazolone-5-propanoate <=> Urocanate + H2O (R02914, EC 4.2.1.49). Catalysed by urocanate hydratase: hutU (LG3211_1403).
3) 4-Imidazolone-5-propanoate <=> N-Formimino-L-glutamate. 4-Imidazolone-5-propanoate + H2O <=> N-Formimino-L-glutamate (R02288, EC 3.5.2.7). Catalysed by imidazolonepropionase: hutI (LG3211_1391).
4) N-Formimino-L-glutamate <=> N-Formyl-L-glutamate. N-Formimino-L-glutamate + H2O <=> N-Formyl-L-glutamate + Ammonia (R02286, EC 3.5.3.13). Catalysed by formimidoylglutamate deiminase: hutF (LG3211_1392).
5) N-Formyl-L-glutamate <=> L-Glutamate. N-Formyl-L-glutamate + H2O <=> Formate + L-Glutamate (R00525, EC 3.5.1.68). Catalysed by N-formylglutamate deformylase: hutG (LG3211_1495).

Coenzyme A biosynthesis, pantothenate => CoA (module M00120, complete in this genome):
1) Pantothenate <=> D-4'-Phosphopantothenate. ATP + Pantothenate <=> ADP + D-4'-Phosphopantothenate (R03018, EC 2.7.1.33). Catalysed by type III pantothenate kinase: coaX (LG3211_4268).
2) D-4'-Phosphopantothenate <=> (R)-4'-Phosphopantothenoyl-L-cysteine. CTP + D-4'-Phosphopantothenate + L-Cysteine <=> CMP + Diphosphate + (R)-4'-Phosphopantothenoyl-L-cysteine (R04231, EC 6.3.2.5). Catalysed by phosphopantothenoylcysteine decarboxylase / phosphopantothenate---cysteine ligase: coaBC (LG3211_0440).
3) (R)-4'-Phosphopantothenoyl-L-cysteine <=> Pantetheine 4'-phosphate. (R)-4'-Phosphopantothenoyl-L-cysteine <=> Pantetheine 4'-phosphate + CO2 (R03269, EC 4.1.1.36). Catalysed by phosphopantothenoylcysteine decarboxylase / phosphopantothenate---cysteine ligase: coaBC.
4) Pantetheine 4'-phosphate <=> Dephospho-CoA. ATP + Pantetheine 4'-phosphate <=> Diphosphate + Dephospho-CoA (R03035, EC 2.7.7.3). Catalysed by pantetheine-phosphate adenylyltransferase: coaD (LG3211_3475).
5) Dephospho-CoA <=> CoA. ATP + Dephospho-CoA <=> ADP + CoA (R00130, EC 2.7.1.24). Catalysed by dephospho-CoA kinase: coaE (LG3211_4064).

Biotin biosynthesis, pimeloyl-ACP/CoA => biotin (module M00123, complete in this genome):
1) Pimeloyl-[acyl-carrier protein] <=> 8-Amino-7-oxononanoate. Pimeloyl-[acyl-carrier protein] + L-Alanine <=> 8-Amino-7-oxononanoate + Acyl-carrier protein + CO2 (R10124, EC 2.3.1.47). Catalysed by 8-amino-7-oxononanoate synthase: bioF (LG3211_5226).
2) New starting compound: Pimeloyl-CoA <=> 8-Amino-7-oxononanoate. Pimeloyl-CoA + L-Alanine <=> 8-Amino-7-oxononanoate + CoA + CO2 (R03210, EC 2.3.1.47). Catalysed by 8-amino-7-oxononanoate synthase: bioF.
3) 8-Amino-7-oxononanoate <=> 7,8-Diaminononanoate. S-Adenosyl-L-methionine + 8-Amino-7-oxononanoate <=> S-Adenosyl-4-methylthio-2-oxobutanoate + 7,8-Diaminononanoate (R03231, EC 2.6.1.62). Catalysed by adenosylmethionine---8-amino-7-oxononanoate aminotransferase: bioA (LG3211_3922).
4) 7,8-Diaminononanoate <=> Dethiobiotin. ATP + 7,8-Diaminononanoate + CO2 <=> ADP + Orthophosphate + Dethiobiotin (R03182, EC 6.3.3.3). Catalysed by dethiobiotin synthetase: bioD (LG3211_0755).
5) Dethiobiotin <=> Biotin. Dethiobiotin + Sulfur donor + 2 S-Adenosyl-L-methionine + 2 e- + 2 H+ <=> Biotin + 2 L-Methionine + 2 5'-Deoxyadenosine (R01078, EC 2.8.1.6). Catalysed by biotin synthase: bioB (LG3211_5227).

Galactonate degradation, De Ley-Doudoroff pathway, galactonate => glycerate-3P (module M00552, complete in this genome):
1) D-Galactonate <=> 2-Dehydro-3-deoxy-D-galactonate. D-Galactonate <=> 2-Dehydro-3-deoxy-D-galactonate + H2O (R03033, EC 4.2.1.6). Catalysed by galactonate dehydratase: dgoD (LG3211_0292).
2) 2-Dehydro-3-deoxy-D-galactonate <=> 2-Dehydro-3-deoxy-6-phospho-D-galactonate. ATP + 2-Dehydro-3-deoxy-D-galactonate <=> ADP + 2-Dehydro-3-deoxy-6-phospho-D-galactonate (R03387, EC 2.7.1.58). Catalysed by 2-dehydro-3-deoxygalactonokinase: LG3211_0294, LG3211_1660, dgoK (LG3211_4573).
3) 2-Dehydro-3-deoxy-6-phospho-D-galactonate <=> D-Glyceraldehyde 3-phosphate. 2-Dehydro-3-deoxy-6-phospho-D-galactonate <=> Pyruvate + D-Glyceraldehyde 3-phosphate (R01064, EC 4.1.2.21). Catalysed by 2-dehydro-3-deoxyphosphogalactonate aldolase: LG3211_0291, LG3211_1661, LG3211_4574.
4) D-Glyceraldehyde 3-phosphate <=> 3-Phospho-D-glyceroyl phosphate. Reaction R01061 (gap), as in step 6 of module M00001.
5) 3-Phospho-D-glyceroyl phosphate <=> 3-Phospho-D-glycerate. Reaction R01512 (pgk), as in step 7 of module M00001.

Molybdenum cofactor biosynthesis, GTP => molybdenum cofactor (module M00880, complete in this genome):
1) GTP <=> (8S)-3',8-Cyclo-7,8-dihydroguanosine 5'-triphosphate. GTP + S-Adenosyl-L-methionine + Reduced acceptor <=> (8S)-3',8-Cyclo-7,8-dihydroguanosine 5'-triphosphate + 5'-Deoxyadenosine + L-Methionine + Acceptor (R09394, EC 4.1.99.22). Catalysed by GTP 3',8-cyclase: moaA (LG3211_1706).
2) (8S)-3',8-Cyclo-7,8-dihydroguanosine 5'-triphosphate <=> Precursor Z. (8S)-3',8-Cyclo-7,8-dihydroguanosine 5'-triphosphate + H2O <=> Precursor Z + Diphosphate (R11372, EC 4.6.1.17). Catalysed by cyclic pyranopterin monophosphate synthase: moaC (LG3211_1708).
3) Precursor Z <=> Molybdopterin. Precursor Z + 2 Thiocarboxy-[sulfur-carrier protein] <=> Molybdopterin + 2 Sulfur-carrier protein (R09395, EC 2.8.1.12). Catalysed by molybdopterin synthase catalytic subunit: LG3211_1710.
4) Molybdopterin <=> Adenylated molybdopterin. ATP + Molybdopterin <=> Diphosphate + Adenylated molybdopterin (R09726, EC 2.7.7.75). Catalysed by molybdopterin adenylyltransferase: moaB (LG3211_3798).
5) Adenylated molybdopterin <=> Molybdoenzyme molybdenum cofactor. Adenylated molybdopterin + Molybdate <=> Molybdoenzyme molybdenum cofactor + AMP + H2O (R09735, EC 2.10.1.1). Catalysed by molybdopterin molybdotransferase: LG3211_2889.

Methionine degradation (module M00035, complete in this genome):
1) L-Methionine <=> S-Adenosyl-L-methionine. Orthophosphate + Diphosphate + S-Adenosyl-L-methionine <=> ATP + L-Methionine + H2O (R00177, EC 2.5.1.6). Catalysed by S-adenosylmethionine synthetase: metK (LG3211_1070).
2) S-Adenosyl-L-methionine <=> S-Adenosyl-L-homocysteine. S-Adenosyl-L-methionine + DNA cytosine <=> S-Adenosyl-L-homocysteine + 5-Methylcytosine in DNA (R04858, EC 2.1.1.37). Catalysed by DNA (cytosine-5)-methyltransferase 1: LG3211_4892.
3) S-Adenosyl-L-homocysteine <=> L-Homocysteine. S-Adenosyl-L-homocysteine + H2O <=> Adenosine + L-Homocysteine (R00192, EC 3.13.2.1). Catalysed by adenosylhomocysteinase: ahcY (LG3211_1063).
4) L-Serine + L-Homocysteine <=> L-Cystathionine. L-Serine + L-Homocysteine <=> L-Cystathionine + H2O (R01290, EC 4.2.1.22). Catalysed by cystathionine beta-synthase: LG3211_4191.

Adenine ribonucleotide biosynthesis, IMP => ADP,ATP (module M00049, complete in this genome):
1) IMP <=> N6-(1,2-Dicarboxyethyl)-AMP. GTP + IMP + L-Aspartate <=> GDP + Orthophosphate + N6-(1,2-Dicarboxyethyl)-AMP (R01135, EC 6.3.4.4). Catalysed by adenylosuccinate synthase: purA (LG3211_1542).
2) N6-(1,2-Dicarboxyethyl)-AMP <=> AMP. N6-(1,2-Dicarboxyethyl)-AMP <=> Fumarate + AMP (R01083, EC 4.3.2.2). Catalysed by adenylosuccinate lyase: purB.
3) AMP <=> ADP. ATP + AMP <=> 2 ADP (R00127, EC 2.7.4.3). Catalysed by adenylate kinase: adk (LG3211_0909).
4) ADP <=> ATP. ATP + NDP <=> ADP + Nucleoside triphosphate (R00331, EC 2.7.4.6). Catalysed by nucleoside-diphosphate kinase: LG3211_2897.

CMP-KDO biosynthesis, ribulose-5P => CMP-KDO (module M00063, complete in this genome):
1) D-Ribulose 5-phosphate <=> D-Arabinose 5-phosphate. D-Arabinose 5-phosphate <=> D-Ribulose 5-phosphate (R01530, EC 5.3.1.13). Catalysed by arabinose-5-phosphate isomerase: LG3211_1242.
2) D-Arabinose 5-phosphate <=> 3-Deoxy-D-manno-octulosonate 8-phosphate. 3-Deoxy-D-manno-octulosonate 8-phosphate + Orthophosphate <=> Phosphoenolpyruvate + D-Arabinose 5-phosphate + H2O (R03254, EC 2.5.1.55). Catalysed by 2-dehydro-3-deoxyphosphooctonate aldolase (KDO 8-P synthase): kdsA (LG3211_1506).
3) 3-Deoxy-D-manno-octulosonate 8-phosphate <=> 3-Deoxy-D-manno-octulosonate. 3-Deoxy-D-manno-octulosonate 8-phosphate + H2O <=> 3-Deoxy-D-manno-octulosonate + Orthophosphate (R03350, EC 3.1.3.45). Catalysed by 3-deoxy-D-manno-octulosonate 8-phosphate phosphatase (KDO 8-P phosphatase): LG3211_1241.
4) 3-Deoxy-D-manno-octulosonate <=> CMP-3-deoxy-D-manno-octulosonate. CTP + 3-Deoxy-D-manno-octulosonate <=> Diphosphate + CMP-3-deoxy-D-manno-octulosonate (R03351, EC 2.7.7.38). Catalysed by 3-deoxy-manno-octulosonate cytidylyltransferase (CMP-KDO synthetase): kdsB (LG3211_3040).

Entner-Doudoroff pathway, glucose-6P => glyceraldehyde-3P + pyruvate (module M00008, complete in this genome):
1) beta-D-Glucose 6-phosphate <=> D-Glucono-1,5-lactone 6-phosphate. Reaction R02736 (zwf), as in step 1 of module M00004.
2) D-Glucono-1,5-lactone 6-phosphate <=> 6-Phospho-D-gluconate. Reaction R02035 (pgl, LG3211_0637), as in step 2 of module M00004.
3) 6-Phospho-D-gluconate <=> 2-Dehydro-3-deoxy-6-phospho-D-gluconate. 6-Phospho-D-gluconate <=> 2-Dehydro-3-deoxy-6-phospho-D-gluconate + H2O (R02036, EC 4.2.1.12). Catalysed by phosphogluconate dehydratase: edd (LG3211_0133).
4) 2-Dehydro-3-deoxy-6-phospho-D-gluconate <=> D-Glyceraldehyde 3-phosphate + Pyruvate (R05605, EC 4.1.2.14). Catalysed by 2-dehydro-3-deoxyphosphogluconate aldolase / (4S)-4-hydroxy-2-oxoglutarate aldolase: eda (LG3211_0136).

Assimilatory sulfate reduction, sulfate => H2S (module M00176, complete in this genome):
1) Sulfate <=> Adenylyl sulfate. ATP + Sulfate <=> Diphosphate + Adenylyl sulfate (R00529, EC 2.7.7.4). Catalysed by bifunctional enzyme CysN/CysC: cysC (LG3211_1282); sulfate adenylyltransferase subunit 2: cysD (LG3211_1281).
2) Adenylyl sulfate <=> 3'-Phosphoadenylyl sulfate. ATP + Adenylyl sulfate <=> ADP + 3'-Phosphoadenylyl sulfate (R00509, EC 2.7.1.25). Catalysed by bifunctional enzyme CysN/CysC: cysC.
3) 3'-Phosphoadenylyl sulfate <=> Sulfite. Thioredoxin + 3'-Phosphoadenylyl sulfate <=> Thioredoxin disulfide + Sulfite + Adenosine 3',5'-bisphosphate (R02021, EC 1.8.4.8). Catalysed by phosphoadenosine phosphosulfate reductase: cysH (LG3211_1277).
4) Sulfite <=> Hydrogen sulfide. Hydrogen sulfide + 3 NADP+ + 3 H2O <=> Sulfite + 3 NADPH + 3 H+ (R00858, EC 1.8.1.2). Catalysed by sulfite reductase (NADPH) flavoprotein alpha-component: LG3211_1280, LG3211_1287; sulfite reductase (NADPH) hemoprotein beta-component: cysI (LG3211_1278).

Glycine cleavage system (module M00621, complete in this genome):
1) Glycine + Lipoylprotein <=> [Protein]-S8-aminomethyldihydrolipoyllysine + CO2 (R03425, EC 1.4.4.2). Catalysed by glycine cleavage system P protein (glycine dehydrogenase): gcvP (LG3211_1570).
2) [Protein]-S8-aminomethyldihydrolipoyllysine + Tetrahydrofolate <=> Dihydrolipoylprotein + 5,10-Methylenetetrahydrofolate + Ammonia (R04125, EC 2.1.2.10). Catalysed by glycine cleavage system T protein (aminomethyltransferase): gcvT (LG3211_1099).
3) Dihydrolipoylprotein <=> Lipoylprotein. Dihydrolipoylprotein + NAD+ <=> Lipoylprotein + NADH + H+ (R03815, EC 1.8.1.4). Catalysed by dihydrolipoyl dehydrogenase: lpdA.
4) From the substrate of step 2: Glycine + Tetrahydrofolate <=> Ammonia + 5,10-Methylenetetrahydrofolate. Glycine + Tetrahydrofolate + NAD+ <=> 5,10-Methylenetetrahydrofolate + Ammonia + CO2 + NADH + H+ (R01221, EC 1.4.1.27). Catalysed by glycine cleavage system P protein (glycine dehydrogenase): gcvP; dihydrolipoyl dehydrogenase: lpdA; glycine cleavage system T protein (aminomethyltransferase): gcvT; glycine cleavage system H protein: gcvH (LG3211_1102).

Leucine biosynthesis, 2-oxoisovalerate => 2-oxoisocaproate (module M00432, complete in this genome):
1) 3-Methyl-2-oxobutanoic acid + Acetyl-CoA <=> alpha-Isopropylmalate. alpha-Isopropylmalate + CoA <=> Acetyl-CoA + 3-Methyl-2-oxobutanoic acid + H2O (R01213, EC 2.3.3.13). Catalysed by 2-isopropylmalate synthase: leuA (LG3211_0869).
2) alpha-Isopropylmalate => (2R,3S)-3-Isopropylmalate. alpha-Isopropylmalate <=> 2-Isopropylmaleate + H2O (R03968, EC 4.2.1.33). Catalysed by 3-isopropylmalate/(R)-2-methylmalate dehydratase large subunit: leuC (LG3211_0868); 3-isopropylmalate/(R)-2-methylmalate dehydratase small subunit: leuD (LG3211_0867). Then: (2R,3S)-3-Isopropylmalate <=> 2-Isopropylmaleate + H2O (R04001, EC 4.2.1.33). Catalysed by 3-isopropylmalate/(R)-2-methylmalate dehydratase large subunit: leuC; 3-isopropylmalate/(R)-2-methylmalate dehydratase small subunit: leuD.
3) (2R,3S)-3-Isopropylmalate <=> 4-Methyl-2-oxopentanoate. (2R,3S)-3-Isopropylmalate + NAD+ <=> (2S)-2-Isopropyl-3-oxosuccinate + NADH + H+ (R04426, EC 1.1.1.85). Catalysed by 3-isopropylmalate dehydrogenase: leuB (LG3211_0866). Then: 4-Methyl-2-oxopentanoate + CO2 <=> (2S)-2-Isopropyl-3-oxosuccinate (R01652). Non-enzymatic.

Fatty acid biosynthesis, initiation (module M00082, complete in this genome):
1) Acetyl-CoA <=> Malonyl-CoA. ATP + Acetyl-CoA + HCO3- <=> ADP + Orthophosphate + Malonyl-CoA (R00742, EC 6.4.1.2). Catalysed by acetyl-CoA carboxylase, biotin carboxylase subunit: accC (LG3211_0815); acetyl-CoA carboxylase carboxyl transferase subunit alpha: accA (LG3211_3337); acetyl-CoA carboxylase carboxyl transferase subunit beta: accD (LG3211_2189); acetyl-CoA carboxylase biotin carboxyl carrier protein: accB (LG3211_0817).
2) Malonyl-CoA <=> Malonyl-[acyl-carrier protein]. Malonyl-CoA + Acyl-carrier protein <=> CoA + Malonyl-[acyl-carrier protein] (R01626, EC 2.3.1.39). Catalysed by [acyl-carrier-protein] S-malonyltransferase: fabD (LG3211_1734).
3) From the substrate of step 1: Acetyl-CoA <=> Acetyl-[acyl-carrier protein]. Reaction R01624. No gene is listed for this step.
4) Acetyl-[acyl-carrier protein] + Malonyl-[acyl-carrier protein] <=> Acetoacetyl-[acp]. Reaction R04355 (LG3211_5049, fabF), as in step 1 of module M00083.
  Alternative to steps 3-4: Acetyl-CoA + Malonyl-[acyl-carrier protein] <=> Acetoacetyl-[acp]. Acetyl-CoA + Malonyl-[acyl-carrier protein] <=> Acetoacetyl-[acp] + CoA + CO2 (R10707, EC 2.3.1.180). Catalysed by 3-oxoacyl-[acyl-carrier-protein] synthase III: fabH (LG3211_1733), LG3211_3623.

dTDP-L-Rha biosynthesis, Glc-1P => dTDP-L-Rha (module M00793, complete in this genome):
1) D-Glucose 1-phosphate <=> dTDP-glucose. dTTP + D-Glucose 1-phosphate <=> Diphosphate + dTDP-glucose (R02328, EC 2.7.7.24). Catalysed by glucose-1-phosphate thymidylyltransferase: rfbA (LG3211_3656).
2) dTDP-glucose <=> dTDP-4-oxo-6-deoxy-D-glucose. dTDP-glucose <=> dTDP-4-oxo-6-deoxy-D-glucose + H2O (R06513, EC 4.2.1.46). Catalysed by dTDP-glucose 4,6-dehydratase: rfbB (LG3211_3657).
3) dTDP-4-oxo-6-deoxy-D-glucose <=> dTDP-4-dehydro-beta-L-rhamnose (R06514, EC 5.1.3.13). Catalysed by dTDP-4-dehydrorhamnose 3,5-epimerase: rfbC (LG3211_3655).
4) dTDP-4-dehydro-beta-L-rhamnose <=> dTDP-L-rhamnose. dTDP-L-rhamnose + NADP+ <=> dTDP-4-dehydro-beta-L-rhamnose + NADPH + H+ (R02777, EC 1.1.1.133). Catalysed by dTDP-4-dehydrorhamnose reductase: rfbD (LG3211_3654).

Lipoic acid biosynthesis, plants and bacteria, octanoyl-ACP => dihydrolipoyl-E2/H (module M00881, complete in this genome):
1) Octanoyl-[acp] <=> [Lipoyl-carrier protein E2]-N6-octanoyl-L-lysine. Octanoyl-[acp] + Lipoyl-carrier protein E2 <=> [Lipoyl-carrier protein E2]-N6-octanoyl-L-lysine + Acyl-carrier protein (R12427, EC 2.3.1.181). Catalysed by lipoyl(octanoyl) transferase: lipB (LG3211_4431).
2) [Lipoyl-carrier protein E2]-N6-octanoyl-L-lysine <=> Enzyme N6-(dihydrolipoyl)lysine. [Lipoyl-carrier protein E2]-N6-octanoyl-L-lysine + [Fe-S] cluster scaffold protein carrying a [4Fe-4S]2+ cluster + 2 S-Adenosyl-L-methionine + 2 Reduced [2Fe-2S] ferredoxin + 8 H+ <=> Enzyme N6-(dihydrolipoyl)lysine + [Fe-S] cluster scaffold protein + 2 Hydrogen sulfide + 4 Fe2+ + 2 L-Methionine + 2 5'-Deoxyadenosine + 2 Oxidized [2Fe-2S] ferredoxin (R12423, EC 2.8.1.8). Catalysed by lipoyl synthase: lipA (LG3211_4430).
